DDT degradation in Shewanella sp. (strain MR-4)
Subsystem of Path2Models BMID000000141015, a genome-scale metabolic model of Shewanella sp. (strain MR-4). It holds 2 reactions and 1 gene.
The model assigns no subsystems; reactions are grouped by the KEGG pathway of their KEGG reaction, so a group may be only a fragment of its pathway. Arrows are two-way because the pipeline did not curate directions.

1. R05395 (MNXR16065_i), EC 1.3.1.-
   H(+) + NADH(2-) + 2,3-dihydroxy-DDT <-> (1S,2S)-DDT-2,3-dihydrodiol + NAD(+)  (intracellular)
   Genes: Shewmr4_3730

2. R05396 (MNXR16066_i), EC 1.3.1.-
   H(+) + 2,3-dihydroxy-DDT + NADPH <-> (1S,2S)-DDT-2,3-dihydrodiol + NADP(+)  (intracellular)
   Genes: Shewmr4_3730